Vitamin B6 metabolism in Bifidobacterium mongoliense DSM 21395
Subsystem of AGORA 1.03 Bifidobacterium mongoliense DSM 21395, a genome-scale metabolic model of Bifidobacterium mongoliense DSM 21395. It holds 6 reactions and 5 genes.

reaction | equation | compartment | EC | gene rule | PMID
Erythrose 4-phosphate dehydrogenase | D-Erythrose 4-phosphate + Water + Nicotinamide adenine dinucleotide <-> 4-Phospho-D-erythronate + 2 proton + Nicotinamide adenine dinucleotide - reduced | cytosol | 1.2.1.72 | g.239961.CDS.1439 | -
O-Phospho-4-hydroxy-L-threonine:2-oxoglutarate aminotransferase | L-glutamate(1-) + 2-Oxo-3-hydroxy-4-phosphobutanoate <-> 2-Oxoglutarate + O-Phospho-4-hydroxy-L-threonine | cytosol | 2.6.1.52 | g.239961.CDS.1125 | -
4-Hydroxy-L-threonine synthase | Water + O-Phospho-4-hydroxy-L-threonine -> 4-Hydroxy-L-threonine + hydrogenphosphate | cytosol | 4.2.3, 4.2.3.1 | g.239961.CDS.502 | -
Pyridoxamine Kinase | ATP + Pyridoxamine -> ADP + proton + Pyridoxamine 5-phosphate | cytosol | 2.7.1.35 | g.239961.CDS.140 or g.239961.CDS.1248 | -
Pyridoxal Kinase | ATP + Pyridoxal -> ADP + proton + Pyridoxal 5-phosphate | cytosol | 2.7.1.35 | g.239961.CDS.140 or g.239961.CDS.1248 | -
Pyridoxine Kinase | ATP + Pyridoxine -> ADP + proton + Pyridoxine 5-phosphate | cytosol | 2.7.1.35 | g.239961.CDS.140 or g.239961.CDS.1248 | -